Murein Biosynthesis in an organism or community that the file does not name
Subsystem of CP063780 (sDiegoMart/coralme), a genome-scale metabolic model of an organism or community that the file does not name. It holds 12 reactions and 9 genes.
The model file names no subsystems; reactions are grouped by the subsystem or pathway that their identifiers have in BiGG, VMH, KEGG or MetaCyc, so a group may be only a fragment of its pathway.

reaction | equation | compartment | EC | gene rule | PMID
Murein D,D-carboxypeptidase (murein5p3p) (periplasm) | H2O + Two linked disacharide pentapeptide and tripeptide murein units (uncrosslinked, middle of chain) => D-Alanine + Two linked disacharide tetrapeptide and tripeptide murein units (uncrosslinked, middle of chain) | periplasm | 3.4.16.4, 3.4.21.- | G_PA14_12100 or G_PA14_24690 | -
Murein polymerizing transglycosylase | 2 Undecaprenyl-diphospho-N-acetylmuramoyl-(N-acetylglucosamine)-L-ala-D-glu-meso-2,6-diaminopimeloyl-D-ala-D-ala [cytosol] => 2 H+ [cytosol] + 2 Undecaprenyl diphosphate [cytosol] + Two linked disacharide pentapeptide murein units (uncrosslinked, middle of chain) [periplasm] | several | 2.4.1.-, 2.4.1.129 | (G_PA14_62200 and G_PA14_57360 and G_PA14_60390) or (G_PA14_66670 and G_PA14_57360 and G_PA14_60390) or (G_PA14_04950 and G_PA14_57360 and G_PA14_60390) | -
Murein crosslinking transpeptidase 1A:(A2pm->D-ala) (periplasm) | Two linked disacharide pentapeptide murein units (uncrosslinked, middle of chain) => D-Alanine + Two disacharide linked murein units, pentapeptide crosslinked tetrapeptide (A2pm->D-ala) (middle of chain) | periplasm | 2.4.1.-, 2.4.1.129 | G_PA14_12060 or G_PA14_57425 or G_PA14_62200 or G_PA14_66670 | -
Murein D,D-carboxypeptidase (murein5px4p) (periplasm) | H2O + Two disacharide linked murein units, pentapeptide crosslinked tetrapeptide (A2pm->D-ala) (middle of chain) => D-Alanine + Two disacharide linked murein units, tetrapeptide corsslinked tetrapeptide (A2pm->D-ala) (middle of chain) | periplasm | 3.4.16.4, 3.4.21.- | G_PA14_12100 or G_PA14_24690 | -
Murein L,D-carboxypeptidase (murein5px4p) (periplasm) | H2O + Two disacharide linked murein units, pentapeptide crosslinked tetrapeptide (A2pm->D-ala) (middle of chain) => D-Alanyl-D-alanine + Two disacharide linked murein units, tripeptide crosslinked tetrapeptide (A2pm->D-ala) (middle of chain) | periplasm | 3.4.17.13 | - | -
Murein crosslinking transpeptidase 1B:(A2pm->A2pm) (periplasm) | Two linked disacharide pentapeptide murein units (uncrosslinked, middle of chain) => D-Alanyl-D-alanine + Two disacharide linked murein units, pentapeptide corsslinked tripeptide (A2pm->A2pm) (middle of chain) | periplasm | 2.4.1.-, 2.4.1.129 | G_PA14_62200 or G_PA14_66670 | -
Murein L,D-carboxypeptidase (murein5px3p) (periplasm) | H2O + Two disacharide linked murein units, pentapeptide corsslinked tripeptide (A2pm->A2pm) (middle of chain) => D-Alanyl-D-alanine + Two disacharide linked murein units, tripeptide crosslinked tripeptide (A2pm->A2pm) (middle of chain) | periplasm | 3.4.17.13 | - | -
Murein D,D-carboxypeptidase (murein5p5p) (periplasm) | H2O + Two linked disacharide pentapeptide murein units (uncrosslinked, middle of chain) => D-Alanine + Two linked disacharide pentapeptide and tetrapeptide murein units (uncrosslinked, middle of chain) | periplasm | 3.4.16.4, 3.4.21.- | G_PA14_12100 or G_PA14_24690 | -
Murein D,D-carboxypeptidase (murein5p4p) (periplasm) | H2O + Two linked disacharide pentapeptide and tetrapeptide murein units (uncrosslinked, middle of chain) => D-Alanine + Two linked disacharide tetrapeptide murein units (uncrosslinked, middle of chain) | periplasm | 3.4.16.4, 3.4.21.- | G_PA14_12100 or G_PA14_24690 | -
Murein polymerizing transglycosylase 2 (three linked units) | Undecaprenyl-diphospho-N-acetylmuramoyl-(N-acetylglucosamine)-L-ala-D-glu-meso-2,6-diaminopimeloyl-D-ala-D-ala [cytosol] + Two linked disacharide pentapeptide murein units (uncrosslinked, middle of chain) [periplasm] => H+ [cytosol] + Undecaprenyl diphosphate [cytosol] + Three linked disacharide pentapeptide murein units (uncrosslinked, middle of chain) [periplasm] | several | 2.4.1.-, 2.4.1.129 | (G_PA14_62200 and G_PA14_57360 and G_PA14_60390) or (G_PA14_66670 and G_PA14_57360 and G_PA14_60390) or (G_PA14_04950 and G_PA14_57360 and G_PA14_60390) | -
Murein crosslinking transpeptidase 1A:(A2pm->D-ala) (periplasm) | Three linked disacharide pentapeptide murein units (uncrosslinked, middle of chain) => 2 D-Alanine + Three disacharide linked murein units (pentapeptide crosslinked tetrapeptide (A2pm->D-ala) tetrapeptide corsslinked tetrapeptide (A2pm->D-ala)) (middle of chain) | periplasm | 2.4.1.-, 2.4.1.129 | G_PA14_57425 or G_PA14_66670 or G_PA14_62200 | -
Murein D,D-carboxypeptidase (murein5px4px4p) (periplasm) | H2O + Three disacharide linked murein units (pentapeptide crosslinked tetrapeptide (A2pm->D-ala) tetrapeptide corsslinked tetrapeptide (A2pm->D-ala)) (middle of chain) => D-Alanine + Three disacharide linked murein units (tetrapeptide crosslinked tetrapeptide (A2pm->D-ala) & tetrapeptide corsslinked tetrapeptide (A2pm->D-ala)) (middle of chain) | periplasm | 3.4.16.4, 3.4.21.- | G_PA14_12100 or G_PA14_24690 | -